One subsystem of blankName (saracardoso/Metabolic_Models), a genome-scale metabolic model of Homo sapiens: 17 reactions and 27 genes.

reaction | equation | compartment | EC | gene rule | PMID
MAR00454 | ATP + glyceraldehyde -> ADP + GAP + H+ | cytosol | 2.7.1.28 | - | 12125098 Closed in the default model.
MAR04315 | D-glucitol + NAD+ <-> fructose + H+ + NADH | cytosol | 1.1.1.14 | SORD | -
MAR04319 | ATP + fructose -> ADP + fructose-6-phosphate + H+ | cytosol | 2.7.1.1 | HKDC1 or HK1 or HK2 or HK3 | 16906315, 7061426, 7150652, 8717435 Closed in the default model.
MAR04297 | ATP + fructose-6-phosphate -> ADP + fructose-2,6-bisphosphate + H+ | cytosol | 2.7.1.105 | PFKFB4 or PFKFB2 or PFKFB1 or PFKFB3 | 7506254, 7688733 Closed in the default model.
MAR04706 | fructose-2,6-bisphosphate + H2O -> fructose-6-phosphate + Pi | cytosol | 3.1.3.46, 3.1.3.11 | TIGAR or DLX4 or PFKFB4 or PFKFB2 or PFKFB1 or PFKFB3 | 11245921, 12379646, 15170386, 15581487, 16316985, 2837207 Closed in the default model.
MAR04383 | fructose-6-phosphate <-> mannose-6-phosphate | cytosol | 5.3.1.8 | MPI | 10571009, 12231825, 15033941, 2085314, 7702210, 8381960
MAR04385 | mannose-6-phosphate -> mannose-1-phosphate | cytosol | 5.4.2.8 | POLR3H or PMM1 or PMM2 | 10593562, 12889654, 15361947
MAR04386 | GDP + H+ + mannose-1-phosphate -> GDP-mannose + Pi | cytosol | 2.7.7.22, 2.7.7.13 | GMPPA or RNF123 or GMPPB or AMIGO3 | 13876695
MAR04399 | GDP-mannose -> GDP-4-dehydro-6-deoxy-D-mannose + H2O | cytosol | 4.2.1.47 | GMDS | 9893952
MAR04400 | GDP-4-dehydro-6-deoxy-D-mannose + H+ + NADH -> GDP-L-fucose + NAD+ | cytosol | 1.1.1.271 | GFUS | 10410995, 2428310, 9603974
MAR04401 | GDP-L-fucose + PPi <-> GTP + H+ + L-fucose-1-phosphate | cytosol | 2.7.7.30 | TNNI3K or FPGT or FPGT-TNNI3K | 5646162, 6251080
MAR04402 | 6-deoxy-L-galactose + ATP <-> ADP + H+ + L-fucose-1-phosphate | cytosol | 2.7.1.52 | FCSK | 12056818, 12413479
MAR08768 | GDP-4-dehydro-6-deoxy-D-mannose + H+ + NADPH -> GDP-L-fucose + NADP+ | cytosol | 1.1.1.271 | GFUS | -
MAR04387 | GTP + H+ + mannose-1-phosphate -> GDP-mannose + PPi | cytosol | 2.7.7.13 | GMPPA or GMPPB or AMIGO3 | 10025667, 8549746, 9451026 Closed in the default model.
MAR04316 | D-glucitol + NADP+ <-> glucose + H+ + NADPH | cytosol | 1.1.1.21 | AKR1B1 or AKR1B10 | -
MAR04490 | ATP + mannose -> ADP + H+ + mannose-6-phosphate | cytosol | 2.7.1.1 | HKDC1 or HK1 or HK2 or HK3 | 16906315, 7061426, 7150652, 8717435
Aldehyde Reductase | D-glucitol + NAD+ -> glucose + H+ + NADH | cytosol | 1.1.1.21 | - | 9537432 Closed in the default model.

Genes: PFKFB4, PFKFB2, PFKFB1, PFKFB3, SORD, AKR1B1, AKR1B10, HKDC1, HK1, HK2, HK3, MPI, POLR3H, PMM1, PMM2, GMPPA, RNF123, GMPPB, AMIGO3, GMDS, GFUS, TNNI3K, FPGT, FPGT-TNNI3K, FCSK, TIGAR, DLX4

Subsystem: Fructose and mannose metabolism